Path2Models BMID000000140808: Citrate cycle (TCA cycle)
Organism: Rhodothermus marinus SG0.5JP17-172
26 reactions and 45 genes.
The model assigns no subsystems; reactions are grouped by the KEGG pathway of their KEGG reaction, so a group may be only a fragment of its pathway. Arrows are two-way because the pipeline did not curate directions.

- H(+) + oxalatosuccinate(3-) <-> CO(2) + 2-oxoglutarate in the intracellular. oxalosuccinate carboxy-lyase (2-oxoglutarate-forming) (EC 1.1.1.41, 1.1.1.42, 4.1.1.-), encoded by Rhom172_0684 or Rhom172_1456 or MetaCyc_GJAN_701_MONOMER or MetaCyc_GJAN_1491_MONOMER.
- 2 H(+) + CO(2) + 2 reduced ferredoxin + succinyl-CoA(5-) <-> CoA + 2 oxidized ferredoxin + 2-oxoglutarate in the intracellular. 2-oxoglutarate:ferredoxin oxidoreductase (decarboxylating) (EC 1.2.7.3), encoded by Rhom172_0326 or Rhom172_0327 or Rhom172_0892 or Rhom172_2369 or Rhom172_2410.
- 2 H(+) + 2-oxoglutarate + Thiamine diphosphate <-> CO(2) + 3-Carboxy-1-hydroxypropyl-ThPP in the intracellular. R00621 (EC 1.2.4.2), encoded by Rhom172_2369 or Rhom172_0326 or Rhom172_0327 or Rhom172_0892 or Rhom172_2410.
- [Dihydrolipoyllysine-residue succinyltransferase] S-succinyldihydrolipoyllysine + Thiamine diphosphate <-> 3-Carboxy-1-hydroxypropyl-ThPP + Enzyme N6-(lipoyl)lysine in the intracellular. R03316 (EC 1.2.4.2), encoded by Rhom172_2369 or Rhom172_0326 or Rhom172_0327 or Rhom172_0892 or Rhom172_2410.
- H(+) + [Dihydrolipoyllysine-residue acetyltransferase] S-acetyldihydrolipoyllysine + Thiamine diphosphate <-> 2-Hydroxyethyl-ThPP + Enzyme N6-(lipoyl)lysine in the intracellular. R03270 (EC 1.2.4.1), encoded by Rhom172_1452 or Rhom172_1453 or Rhom172_0892 or Rhom172_1451 or Rhom172_2599 or Rhom172_2600 or Rhom172_2601.
- H(+) + H(+) + pyruvate + Thiamine diphosphate <-> CO(2) + 2-Hydroxyethyl-ThPP in the intracellular. pyruvate:thiamin diphosphate acetaldehydetransferase (decarboxylating) (EC 1.2.4.1, 2.2.1.6, 4.1.1.1), encoded by Rhom172_1452 or Rhom172_1453 or Rhom172_1502 or Rhom172_2144 or Rhom172_2145 or Rhom172_0892 or Rhom172_1451 or Rhom172_2599 or Rhom172_2600 or Rhom172_2601 or MetaCyc_GJAN_1274_MONOMER or MetaCyc_GJAN_1487_MONOMER or MetaCyc_GJAN_1488_MONOMER or MetaCyc_GJAN_1579_MONOMER or MetaCyc_GJAN_1915_MONOMER.
- CO(2) + ADP + phosphoenolpyruvate <-> ATP + oxaloacetate in the intracellular. ATP:oxaloacetate carboxy-lyase (transphosphorylating;phosphoenolpyruvate-forming) (EC 4.1.1.49), encoded by Rhom172_1616 or Rhom172_1125 or MetaCyc_GJAN_1652_MONOMER.
- H2O + acetyl-CoA(4-) + oxaloacetate <-> H(+) + CoA + citrate in the intracellular. acetyl-CoA:oxaloacetate C-acetyltransferase (thioester-hydrolysing) (EC 2.3.3.1, 2.3.3.3, 4.1.3.7), encoded by Rhom172_0098 or Rhom172_0651 or MetaCyc_GJAN_667_MONOMER.
- H2O + cis-aconitate(3-) <-> citrate in the intracellular. citrate hydro-lyase (cis-aconitate-forming) (EC 4.2.1.3, 4.2.1.4), encoded by Rhom172_0782 or MetaCyc_GJAN_803_MONOMER.
- CoA + citrate + ATP <-> acetyl-CoA(4-) + oxaloacetate + ADP + phosphate in the intracellular. acetyl-CoA:oxaloacetate C-acetyltransferase [(pro-S)-carboxymethyl-forming, ADP-phosphorylating] (EC 2.3.3.8, 4.1.3.6), encoded by Rhom172_0098 or Rhom172_0651.
- dihydrolipoylprotein + acetyl-CoA(4-) <-> CoA + [Dihydrolipoyllysine-residue acetyltransferase] S-acetyldihydrolipoyllysine in the intracellular. acetyl-CoA:enzyme N6-(dihydrolipoyl)lysine S-acetyltransferase (EC 2.3.1.12), encoded by Rhom172_1451 or Rhom172_0892 or Rhom172_1452 or Rhom172_1453 or Rhom172_2599 or Rhom172_2600 or Rhom172_2601.
- H(+) + CO(2) + reduced ferredoxin + acetyl-CoA(4-) <-> CoA + oxidized ferredoxin + pyruvate in the intracellular. pyruvate:ferredoxin 2-oxidoreductase (CoA-acetylating) (EC 1.2.7.-, 1.2.7.1), encoded by Rhom172_2599 or Rhom172_2600 or Rhom172_2601 or Rhom172_0892 or Rhom172_1451 or Rhom172_1452 or Rhom172_1453 or MetaCyc_GJAN_2649_MONOMER or MetaCyc_GJAN_2650_MONOMER.
- pyruvate + ATP + bicarbonate <-> H(+) + oxaloacetate + ADP + phosphate in the intracellular. Pyruvate:carbon-dioxide ligase (ADP-forming) (EC 6.4.1.1), no gene assigned.
- H(+) + NADH(2-) + oxaloacetate <-> NAD(+) + (S)-malate in the intracellular. (S)-malate:NAD+ oxidoreductase (EC 1.1.1.299, 1.1.1.37, 1.1.1.38), encoded by Rhom172_1954.
- H2O + fumarate(2-) <-> (S)-malate in the intracellular. (S)-malate hydro-lyase (fumarate-forming) (EC 4.2.1.2), encoded by Rhom172_2133 or MetaCyc_GJAN_2175_MONOMER.
- H(+) + NADH(2-) + Enzyme N6-(lipoyl)lysine <-> dihydrolipoylprotein + NAD(+) in the intracellular. enzyme N6-(dihydrolipoyl)lysine:NAD+ oxidoreductase (EC 1.8.1.4), encoded by Rhom172_0892 or Rhom172_0326 or Rhom172_0327 or Rhom172_2369 or Rhom172_2410 or Rhom172_1243 or Rhom172_1544 or Rhom172_1875 or Rhom172_1451 or Rhom172_1452 or Rhom172_1453 or Rhom172_2599 or Rhom172_2600 or Rhom172_2601.
- dihydrolipoylprotein + succinyl-CoA(5-) <-> CoA + [Dihydrolipoyllysine-residue succinyltransferase] S-succinyldihydrolipoyllysine in the intracellular. succinyl-CoA:enzyme N6-(dihydrolipoyl)lysine S-succinyltransferase (EC 2.3.1.61), encoded by Rhom172_2410 or Rhom172_0326 or Rhom172_0327 or Rhom172_0892 or Rhom172_2369.
- NAD(+) + isocitrate(3-) <-> NADH(2-) + CO(2) + 2-oxoglutarate in the intracellular. Isocitrate:NAD+ oxidoreductase (decarboxylating) (EC 1.1.1.286, 1.1.1.41), encoded by Rhom172_0684 or Rhom172_1456.
- H(+) + oxaloacetate + GTP <-> CO(2) + GDP(2-) + phosphoenolpyruvate in the intracellular. GTP:oxaloacetate carboxy-lyase (adding GTP;phosphoenolpyruvate-forming) (EC 4.1.1.32), encoded by Rhom172_1125 or Rhom172_1616.
- H(+) + CO(2) + phosphoenolpyruvate + IDP <-> ITP(3-) + oxaloacetate in the intracellular. ITP:oxaloacetate carboxy-lyase (adding ITP; phosphoenolpyruvate-forming) (EC 4.1.1.32, 4.1.1.49), encoded by Rhom172_1125 or Rhom172_1616.
- H(+) + phosphate + IDP + succinyl-CoA(5-) <-> CoA + succinate(2-) + ITP(3-) in the intracellular. Succinate:CoA ligase (IDP-forming) (EC 6.2.1.4), encoded by Rhom172_1092 or Rhom172_2508.
- ADP + phosphate + succinyl-CoA(5-) <-> CoA + succinate(2-) + ATP in the intracellular. Succinate:CoA ligase (ADP-forming) (EC 6.2.1.4, 6.2.1.5), encoded by Rhom172_1092 or Rhom172_2508.
- H(+) + CoA + succinate(2-) + GTP <-> GDP(2-) + phosphate + succinyl-CoA(5-) in the intracellular. Succinate:CoA ligase (GDP-forming) (EC 6.2.1.4), encoded by Rhom172_1092 or Rhom172_2508.
- succinate(2-) + Ubiquinone <-> Ubiquinol + fumarate(2-) in the intracellular. Succinate:ubiquinone oxidoreductase (EC 1.3.5.1), encoded by Rhom172_0191 or Rhom172_0192 or Rhom172_0193 or Rhom172_0194.
- H(+) + oxalatosuccinate(3-) + NADPH <-> NADP(+) + isocitrate(3-) in the intracellular. Isocitrate:NADP+ oxidoreductase (EC 1.1.1.42), encoded by Rhom172_0684 or Rhom172_1456.
- H2O + cis-aconitate(3-) <-> isocitrate(3-) in the intracellular. isocitrate hydro-lyase (cis-aconitate-forming) (EC 4.2.1.3), encoded by Rhom172_0782.